Path2Models BMID000000140444: Reactions with no subsystem (part 4 of 4)
Organism: Haloterrigena turkmenica (strain ATCC 51198 / DSM 5511 / NCIMB 13204 / VKM B-1734)
501 reactions and 554 genes.

- H(+) + CoA + itaconate(2-) + GTP ⇌ itaconyl-CoA(5-) + GDP(2-) + phosphate in the intracellular. Itaconate:CoA ligase (GDP-forming) (EC 6.2.1.4), encoded by MetaCyc_GH7B_2097_MONOMER. KEGG R02405.
- H(+) + (S)-lactate + GTP ⇌ H(+) + (2S)-2-phospholactate + GDP(2-) in the intracellular. MNXR54908_i, no gene assigned.
- H2O + a trans-2-enoyl-CoA ⇌ a (3R)-3-hydroxyacyl-CoA in the intracellular. MNXR22911_i (EC 4.2.1.119), encoded by MetaCyc_GH7B_5168_MONOMER or MetaCyc_GH7B_3852_MONOMER or MetaCyc_GH7B_3868_MONOMER or MetaCyc_GH7B_4228_MONOMER or MetaCyc_GH7B_4234_MONOMER or MetaCyc_GH7B_4251_MONOMER or MetaCyc_GH7B_4252_MONOMER or MetaCyc_GH7B_4255_MONOMER or MetaCyc_GH7B_486_MONOMER or MetaCyc_GH7B_1334_MONOMER or MetaCyc_GH7B_1640_MONOMER or MetaCyc_GH7B_1688_MONOMER or MetaCyc_GH7B_2389_MONOMER.
- a cis-2-enoyl-CoA + H2O ⇌ a (3R)-3-hydroxyacyl-CoA in the intracellular. MNXR22956_i (EC 4.2.1.17), encoded by MetaCyc_GH7B_5168_MONOMER or MetaCyc_GH7B_3852_MONOMER or MetaCyc_GH7B_3868_MONOMER or MetaCyc_GH7B_4228_MONOMER or MetaCyc_GH7B_4234_MONOMER or MetaCyc_GH7B_4251_MONOMER or MetaCyc_GH7B_4252_MONOMER or MetaCyc_GH7B_4255_MONOMER or MetaCyc_GH7B_486_MONOMER or MetaCyc_GH7B_1334_MONOMER or MetaCyc_GH7B_1640_MONOMER or MetaCyc_GH7B_1688_MONOMER or MetaCyc_GH7B_2389_MONOMER.
- isocitrate(3-) ⇌ citrate in the intracellular. citrate hydroxymutase (EC 4.2.1.3), encoded by acnA [Htur_1679] or HTUR_RS16650 [Htur_3383]. KEGG R01324.
- (2S)-2-isopropylmalate(2-) ⇌ (2R,3S)-3-isopropylmalate(2-) in the intracellular. 3-isopropylmalate dehydratase (EC 4.2.1.33), encoded by leuC [Htur_2765] or leuD [Htur_2764] or MetaCyc_GH7B_2817_MONOMER or MetaCyc_GH7B_2818_MONOMER. KEGG R10170.
- starch + H2O ⇌ a large-branched glucan in the intracellular. MNXR22478_i (EC 3.2.1.1), encoded by MetaCyc_GH7B_2147_MONOMER or MetaCyc_GH7B_2703_MONOMER.
- starch + H2O ⇌ D-glucopyranose + linear maltodextrin + beta-maltose in the intracellular. MNXR62565_i (EC 3.2.1.-), encoded by MetaCyc_GH7B_2147_MONOMER or MetaCyc_GH7B_2703_MONOMER.
- alpha,alpha-trehalose + linear maltodextrin ⇌ a maltooligosyl-trehalose in the intracellular. MNXR61690_i (EC 3.2.1.141), encoded by MetaCyc_GH7B_2147_MONOMER or MetaCyc_GH7B_2703_MONOMER.
- linear maltodextrin ⇌ a maltooligosyl-trehalose in the intracellular. MNXR61837_i (EC 5.4.99.15), no gene assigned.
- linear maltodextrin + alpha-D-glucose ⇌ linear maltodextrin + beta-maltose in the intracellular. MNXR62566_i (EC 2.4.1.25), no gene assigned.
- linear maltodextrin + phosphate ⇌ linear maltodextrin + alpha-D-glucose 1-phosphate(2-) in the intracellular. 1,4-alpha-D-Glucan:orthophosphate alpha-D-glucosyltransferase (EC 2.4.1.1), encoded by MetaCyc_GH7B_869_MONOMER or MetaCyc_GH7B_2510_MONOMER. KEGG R01821, R06050.
- H2O + glycogen ⇌ linear maltodextrin in the intracellular. MNXR63227_i (EC 3.2.1.68), no gene assigned.
- phosphate + alpha-D-glucose ⇌ alpha-D-glucose 1-phosphate(2-) + alpha-D-glucose in the intracellular. MNXR63885_i (EC 2.4.1.1), encoded by MetaCyc_GH7B_869_MONOMER or MetaCyc_GH7B_2510_MONOMER.
- H2O + alpha-D-glucose ⇌ alpha-maltohexaose + alpha-D-glucose in the intracellular. MNXR61734_i (EC 3.2.1.1, 3.2.1.98), encoded by MetaCyc_GH7B_2147_MONOMER or MetaCyc_GH7B_2703_MONOMER.
- H2O + alpha-D-glucose ⇌ alpha-maltopentaose + alpha-D-glucose in the intracellular. MNXR61869_i (EC 3.2.1.1), encoded by MetaCyc_GH7B_2147_MONOMER or MetaCyc_GH7B_2703_MONOMER.
- H2O + nigerose ⇌ 2 alpha-D-glucose in the intracellular. MNXR14470_i (EC 3.2.1.-, 3.2.1.20, 3.2.1.3), encoded by MetaCyc_GH7B_4549_MONOMER or MetaCyc_GH7B_4714_MONOMER or MetaCyc_GH7B_4739_MONOMER or MetaCyc_GH7B_4852_MONOMER or MetaCyc_GH7B_3960_MONOMER or MetaCyc_GH7B_3961_MONOMER or MetaCyc_GH7B_3974_MONOMER or MetaCyc_GH7B_2197_MONOMER or MetaCyc_GH7B_2212_MONOMER or MetaCyc_GH7B_2444_MONOMER.
- H2O + alpha-maltotriose ⇌ beta-maltose + alpha-D-glucose in the intracellular. MNXR39720_i (EC 3.2.1.20), encoded by MetaCyc_GH7B_4080_MONOMER.
- beta-D-glucose + alpha-maltotetraose ⇌ alpha-maltotriose + beta-maltose in the intracellular. MNXR39730_i (EC 2.4.1.25), no gene assigned.
- starch + H2O ⇌ glucose + beta-maltose in the intracellular. MNXR61672_i (EC 3.2.1.1), encoded by MetaCyc_GH7B_2147_MONOMER or MetaCyc_GH7B_2703_MONOMER.
- alpha-maltotriose + alpha-D-glucose 1-phosphate(2-) ⇌ alpha-maltotetraose + phosphate in the intracellular. MNXR39737_i (EC 2.4.1.1), encoded by MetaCyc_GH7B_869_MONOMER or MetaCyc_GH7B_2510_MONOMER.
- H2O + limit dextrin ⇌ alpha-maltotetraose + a debranched limit dextrin in the intracellular. MNXR63884_i (EC 3.2.1.33), no gene assigned.
- alpha-D-glucose 1-phosphate(2-) ⇌ a debranched limit dextrin + phosphate in the intracellular. MNXR37839_i (EC 2.4.1.1), encoded by MetaCyc_GH7B_869_MONOMER or MetaCyc_GH7B_2510_MONOMER.
- alpha-maltotetraose + alpha-D-glucose 1-phosphate(2-) ⇌ glycogen + phosphate in the intracellular. MNXR37145_i (EC 2.4.1.1), encoded by MetaCyc_GH7B_869_MONOMER or MetaCyc_GH7B_2510_MONOMER.
- limit dextrin + alpha-D-glucose 1-phosphate(2-) ⇌ glycogen + phosphate in the intracellular. MNXR61973_i (EC 2.4.1.1), encoded by MetaCyc_GH7B_869_MONOMER or MetaCyc_GH7B_2510_MONOMER.
- H2O + alpha-D-glucose ⇌ alpha-D-glucose + alpha-D-glucose in the intracellular. MNXR62020_i (EC 3.2.1.20), encoded by MetaCyc_GH7B_4080_MONOMER.
- H2O + alpha-maltose ⇌ 2 alpha-D-glucose in the intracellular. MNXR14493_i (EC 3.2.1.107, 3.2.1.20, 3.2.1.22, 3.2.1.48, 3.2.1.84), encoded by MetaCyc_GH7B_4080_MONOMER.
- a linear malto-oligosaccharide + phosphate ⇌ a linear malto-oligosaccharide + alpha-D-glucose 1-phosphate(2-) in the intracellular. MNXR37560_i (EC 2.4.1.1), encoded by MetaCyc_GH7B_869_MONOMER or MetaCyc_GH7B_2510_MONOMER.
- a long-linear glucan + phosphate ⇌ a long-linear glucan + alpha-D-glucose 1-phosphate(2-) in the intracellular. MNXR37629_i (EC 2.4.1.1), encoded by MetaCyc_GH7B_869_MONOMER or MetaCyc_GH7B_2510_MONOMER.
- H2O + a long-linear glucan ⇌ a short glucan in the intracellular. MNXR22480_i (EC 3.2.1.1), encoded by MetaCyc_GH7B_2147_MONOMER or MetaCyc_GH7B_2703_MONOMER.
- beta-D-glucose 1-phosphate(2-) ⇌ alpha-D-glucose 1-phosphate(2-) in the intracellular. MNXR37313_i, no gene assigned.
- D-glucopyranose ⇌ keto-D-fructose in the intracellular. MNXR61962_i (EC 5.3.1.5), encoded by MetaCyc_GH7B_3934_MONOMER or MetaCyc_GH7B_4445_MONOMER or MetaCyc_GH7B_4458_MONOMER or MetaCyc_GH7B_1880_MONOMER.
- a protein with oxidized disulfide bonds ⇌ a protein with reduced sulfide groups in the intracellular. MNXR20312_i, encoded by MetaCyc_GH7B_4347_MONOMER or MetaCyc_GH7B_498_MONOMER.
- stachyose + H2O ⇌ alpha-D-galactose + raffinose in the intracellular. MNXR21524_i (EC 3.2.1.22), encoded by MetaCyc_GH7B_4740_MONOMER.
- H2O + beta-melibiose ⇌ beta-D-glucose + alpha-D-galactose in the intracellular. MNXR20123_i (EC 3.2.1.22), encoded by MetaCyc_GH7B_4740_MONOMER.
- H2O + 3'-ketolactose ⇌ beta-D-glucose + 3-keto-beta-D-galactose in the intracellular. 3-Ketolactose galactohydrolase (EC 3.2.1.23), encoded by MetaCyc_GH7B_4557_MONOMER or MetaCyc_GH7B_3957_MONOMER or MetaCyc_GH7B_3968_MONOMER or MetaCyc_GH7B_4273_MONOMER or MetaCyc_GH7B_3180_MONOMER. KEGG R04783, R06144.
- H2O + alpha-lactose ⇌ beta-D-glucose + beta-D-galactose in the intracellular. MNXR61892_i (EC 3.2.1.108, 3.2.1.23), encoded by MetaCyc_GH7B_4557_MONOMER or MetaCyc_GH7B_3957_MONOMER or MetaCyc_GH7B_3968_MONOMER or MetaCyc_GH7B_4273_MONOMER or MetaCyc_GH7B_3180_MONOMER.
- 2 H2O + XLLG xyloglucan oligosaccharide ⇌ 2 beta-D-galactose + XXXG xyloglucan oligosaccharide in the intracellular. MNXR22118_i (EC 3.2.1.23), encoded by MetaCyc_GH7B_4557_MONOMER or MetaCyc_GH7B_3957_MONOMER or MetaCyc_GH7B_3968_MONOMER or MetaCyc_GH7B_4273_MONOMER or MetaCyc_GH7B_3180_MONOMER.
- H2O + XLXG xyloglucan oligosaccharide ⇌ beta-D-galactose + XXXG xyloglucan oligosaccharide in the intracellular. MNXR22117_i (EC 3.2.1.23), encoded by MetaCyc_GH7B_4557_MONOMER or MetaCyc_GH7B_3957_MONOMER or MetaCyc_GH7B_3968_MONOMER or MetaCyc_GH7B_4273_MONOMER or MetaCyc_GH7B_3180_MONOMER.
- H2O + XXLG xyloglucan oligosaccharide ⇌ beta-D-galactose + XXXG xyloglucan oligosaccharide in the intracellular. MNXR22116_i (EC 3.2.1.23), encoded by MetaCyc_GH7B_4557_MONOMER or MetaCyc_GH7B_3957_MONOMER or MetaCyc_GH7B_3968_MONOMER or MetaCyc_GH7B_4273_MONOMER or MetaCyc_GH7B_3180_MONOMER.
- H2O + a beta-D-galactoside ⇌ beta-D-galactose + a non galactosylated galactose acceptor in the intracellular. MNXR61701_i (EC 3.2.1.23), encoded by MetaCyc_GH7B_4557_MONOMER or MetaCyc_GH7B_3957_MONOMER or MetaCyc_GH7B_3968_MONOMER or MetaCyc_GH7B_4273_MONOMER or MetaCyc_GH7B_3180_MONOMER.
- cellodextrin ⇌ cellulose + H2O in the intracellular. MNXR49662_i (EC 3.2.1.4), encoded by MetaCyc_GH7B_4549_MONOMER or MetaCyc_GH7B_4714_MONOMER or MetaCyc_GH7B_4739_MONOMER or MetaCyc_GH7B_4852_MONOMER or MetaCyc_GH7B_3960_MONOMER or MetaCyc_GH7B_3961_MONOMER or MetaCyc_GH7B_3974_MONOMER or MetaCyc_GH7B_2197_MONOMER or MetaCyc_GH7B_2212_MONOMER or MetaCyc_GH7B_2444_MONOMER or MetaCyc_GH7B_916_MONOMER.
- H2O + mannan ⇌ mannotetraose in the intracellular. MNXR61726_i (EC 3.2.1.78), encoded by MetaCyc_GH7B_4738_MONOMER.
- H2O + adenosylcobinamide ⇌ 1-amino-propan-2-ol + adenosylcobyrate in the intracellular. MNXR30633_i (EC 3.5.1.90), encoded by MetaCyc_GH7B_2893_MONOMER.
- H2O + dADP + an oxidized NrdH glutaredoxin-like protein ⇌ ADP + a reduced NrdH glutaredoxin-like protein in the intracellular. MNXR63987_i (EC 1.17.4.-), no gene assigned.
- a tRNA pseudouridine38-40 ⇌ a tRNA uridine38-40 in the intracellular. MNXR48354_i (EC 5.4.99.12), encoded by MetaCyc_GH7B_1502_MONOMER.
- single-stranded DNA ⇌ a short RNA Segment in the intracellular. MNXR63873_i (EC 2.7.7.-), encoded by MetaCyc_GH7B_5058_MONOMER or MetaCyc_GH7B_159_MONOMER or MetaCyc_GH7B_2615_MONOMER.
- H2O + salicyl-6-hydroxy-2-cyclohexene-on-oyl ⇌ H(+) + salicyl alcohol + 6-hydroxy-2-cyclohexen-one-carboxylate in the intracellular. MNXR22021_i (EC 3.1.1.1), encoded by MetaCyc_GH7B_275_MONOMER or MetaCyc_GH7B_467_MONOMER.
- H2O + benzyl-6-hydroxy-2-cyclohexene-on-oyl ⇌ H(+) + benzyl alcohol + 6-hydroxy-2-cyclohexen-one-carboxylate in the intracellular. MNXR22022_i (EC 3.1.1.1), encoded by MetaCyc_GH7B_275_MONOMER or MetaCyc_GH7B_467_MONOMER.
- H2O + an all-trans-retinyl ester ⇌ oleate + all-trans-retinol in the intracellular. MNXR22237_i (EC 3.1.1.1), encoded by MetaCyc_GH7B_275_MONOMER or MetaCyc_GH7B_467_MONOMER.
- ATP + double-stranded DNA ⇌ a negatively supercoiled DNA + ADP + phosphate in the intracellular. MNXR61838_i (EC 5.99.1.3), encoded by MetaCyc_GH7B_2313_MONOMER or MetaCyc_GH7B_2314_MONOMER or MetaCyc_GH7B_2327_MONOMER or MetaCyc_GH7B_2328_MONOMER.
- a negatively supercoiled DNA ⇌ a relaxed DNA in the intracellular. MNXR20040_i (EC 5.99.1.2), encoded by MetaCyc_GH7B_1486_MONOMER.
- a D-5-monosubstituted hydantoin ⇌ an L-5-monosubstituted hydantoin in the intracellular. D-5-monosubstituted-hydantoin racemase (EC 5.1.99.5), encoded by MetaCyc_GH7B_3628_MONOMER. KEGG R09704.
- ATP + L-seryl-tRNA(Sec) ⇌ ADP + O-phospho-L-seryl-tRNA(Sec) in the intracellular. MNXR62134_i (EC 2.7.1.164), no gene assigned.
- L-5-benzyl-hydantoin ⇌ D-5-benzyl-hydantoin in the intracellular. MNXR63743_i, encoded by MetaCyc_GH7B_3628_MONOMER.
- H(+) + phenol + sulfate ⇌ aryl sulfate + H2O in the intracellular. aryl-sulfate sulfohydrolase (EC 3.1.6.1), encoded by MetaCyc_GH7B_4711_MONOMER or MetaCyc_GH7B_2227_MONOMER or MetaCyc_GH7B_3028_MONOMER or MetaCyc_GH7B_3033_MONOMER or MetaCyc_GH7B_3034_MONOMER or MetaCyc_GH7B_3433_MONOMER or MetaCyc_GH7B_3434_MONOMER or MetaCyc_GH7B_3550_MONOMER or MetaCyc_GH7B_3577_MONOMER. KEGG R01243.
- 7-ammoniomethyl-7-deazaguanine + a guanine34 in tRNA ⇌ a 7-aminomethyl-7-deazaguanosine34 in tRNA + guanine in the intracellular. MNXR63854_i (EC 2.4.2.29), encoded by MetaCyc_GH7B_738_MONOMER.
- H(+) + queuine + a guanine34 in tRNA ⇌ guanine + queuosine at position 34 of a tRNA in the intracellular. MNXR62085_i (EC 2.4.2.29), encoded by MetaCyc_GH7B_738_MONOMER.
- H2O + chitin ⇌ chitodextrin in the intracellular. MNXR61689_i (EC 3.2.1.14), encoded by MetaCyc_GH7B_2215_MONOMER.
- H2O + chitodextrin ⇌ beta-D-GlcpNAc-(1->4)-beta-D-GlcpNAc-(1->4)-beta-D-GlcpNAc in the intracellular. MNXR62644_i (EC 3.2.1.14), encoded by MetaCyc_GH7B_2215_MONOMER.
- H2O + chitodextrin ⇌ N,N'-diacetylchitobiose in the intracellular. MNXR62643_i (EC 3.2.1.14), encoded by MetaCyc_GH7B_2215_MONOMER.
- beta-lactam + H2O ⇌ a substituted β-amino acid in the intracellular. beta-Lactamhydrolase (EC 3.5.2.6), encoded by MetaCyc_GH7B_5027_MONOMER or MetaCyc_GH7B_3863_MONOMER or MetaCyc_GH7B_4233_MONOMER or MetaCyc_GH7B_4326_MONOMER or MetaCyc_GH7B_4358_MONOMER or MetaCyc_GH7B_4373_MONOMER or MetaCyc_GH7B_4381_MONOMER or MetaCyc_GH7B_4420_MONOMER or MetaCyc_GH7B_380_MONOMER or MetaCyc_GH7B_848_MONOMER or MetaCyc_GH7B_1048_MONOMER or MetaCyc_GH7B_1330_MONOMER or MetaCyc_GH7B_1343_MONOMER or MetaCyc_GH7B_1349_MONOMER or MetaCyc_GH7B_1402_MONOMER or MetaCyc_GH7B_2106_MONOMER or MetaCyc_GH7B_2372_MONOMER or MetaCyc_GH7B_2429_MONOMER or MetaCyc_GH7B_2562_MONOMER or MetaCyc_GH7B_2588_MONOMER or MetaCyc_GH7B_2776_MONOMER or MetaCyc_GH7B_2779_MONOMER or MetaCyc_GH7B_2921_MONOMER or MetaCyc_GH7B_3155_MONOMER or MetaCyc_GH7B_3215_MONOMER or MetaCyc_GH7B_3223_MONOMER or MetaCyc_GH7B_3386_MONOMER or MetaCyc_GH7B_3460_MONOMER or MetaCyc_GH7B_3492_MONOMER. KEGG R03743.
- 5'-chloro-5'-deoxyadenosine + phosphate ⇌ 5-chloro-5-deoxyribose 1-phosphate + adenine in the intracellular. MNXR21667_i (EC 2.4.2.1), encoded by MetaCyc_GH7B_586_MONOMER.
- 5'-deoxy-5'-fluoroadenosine + phosphate ⇌ 5-fluoro-5-deoxy-D-ribose-1-phosphate + adenine in the intracellular. MNXR21687_i (EC 2.4.2.1), encoded by MetaCyc_GH7B_586_MONOMER.
- H2O + 2,3-dehydroadipyl-CoA ⇌ 3-hydroxyadipyl-CoA in the intracellular. MNXR63951_i (EC 4.2.1.17), encoded by MetaCyc_GH7B_5168_MONOMER or MetaCyc_GH7B_3852_MONOMER or MetaCyc_GH7B_3868_MONOMER or MetaCyc_GH7B_4228_MONOMER or MetaCyc_GH7B_4234_MONOMER or MetaCyc_GH7B_4251_MONOMER or MetaCyc_GH7B_4252_MONOMER or MetaCyc_GH7B_4255_MONOMER or MetaCyc_GH7B_486_MONOMER or MetaCyc_GH7B_1334_MONOMER or MetaCyc_GH7B_1640_MONOMER or MetaCyc_GH7B_1688_MONOMER or MetaCyc_GH7B_2389_MONOMER.
- H2O + methylacrylyl-CoA ⇌ 3-hydroxy-2-methylpropanoyl-CoA(4-) in the intracellular. MNXR62029_i (EC 4.2.1.17), encoded by MetaCyc_GH7B_5168_MONOMER or MetaCyc_GH7B_3852_MONOMER or MetaCyc_GH7B_3868_MONOMER or MetaCyc_GH7B_4228_MONOMER or MetaCyc_GH7B_4234_MONOMER or MetaCyc_GH7B_4251_MONOMER or MetaCyc_GH7B_4252_MONOMER or MetaCyc_GH7B_4255_MONOMER or MetaCyc_GH7B_486_MONOMER or MetaCyc_GH7B_1334_MONOMER or MetaCyc_GH7B_1640_MONOMER or MetaCyc_GH7B_1688_MONOMER or MetaCyc_GH7B_2389_MONOMER.
- H2O + 2-trans,5-cis-tetradecadienoyl-CoA ⇌ 3-hydroxy-5-cis-tetradecenoyl-CoA in the intracellular. MNXR24269_i, encoded by MetaCyc_GH7B_5168_MONOMER or MetaCyc_GH7B_3852_MONOMER or MetaCyc_GH7B_3868_MONOMER or MetaCyc_GH7B_4228_MONOMER or MetaCyc_GH7B_4234_MONOMER or MetaCyc_GH7B_4251_MONOMER or MetaCyc_GH7B_4252_MONOMER or MetaCyc_GH7B_4255_MONOMER or MetaCyc_GH7B_486_MONOMER or MetaCyc_GH7B_1334_MONOMER or MetaCyc_GH7B_1640_MONOMER or MetaCyc_GH7B_1688_MONOMER or MetaCyc_GH7B_2389_MONOMER.
- purine ribonucleoside + arsenate(2-) ⇌ ribose-1-arsenate + purine nucleobase in the intracellular. MNXR37677_i (EC 2.4.2.1), encoded by MetaCyc_GH7B_586_MONOMER.
- a purine 2'-deoxyribonucleoside: + phosphate ⇌ purine nucleobase + 2-deoxy-alpha-D-ribose 1-phosphate(2-) in the intracellular. RXN-14029, encoded by MetaCyc_GH7B_586_MONOMER.
- purine ribonucleoside + phosphate ⇌ alpha-D-ribose 1-phosphate(2-) + purine nucleobase in the intracellular. MNXR37237_i (EC 2.4.2.1), encoded by MetaCyc_GH7B_586_MONOMER.
- H2O + ADP ribose 1'',2''-cyclic phosphate ⇌ H(+) + ADP-D-ribose 1''-phosphate(4-) in the intracellular. MNXR21891_i (EC 3.1.4.-), no gene assigned.
- H2O + ADP-D-ribose 1''-phosphate(4-) ⇌ ADP-D-ribose + phosphate in the intracellular. MNXR9408_i (EC 3.1.3.84), no gene assigned.
- H2O + myo-inositol monophosphate ⇌ myo-inositol + phosphate in the intracellular. MNXR37344_i (EC 3.1.3.25), encoded by MetaCyc_GH7B_1191_MONOMER or MetaCyc_GH7B_2111_MONOMER.
- H2O + 1D-myo-inositol 6-phosphate(2-) ⇌ myo-inositol + phosphate in the intracellular. MNXR58022_i (EC 3.1.3.25), encoded by MetaCyc_GH7B_1191_MONOMER.
- myo-inositol + phosphate ⇌ 1D-myo-inositol (5)-monophosphate + H2O in the intracellular. MNXR62244_i (EC 3.1.3.25), encoded by MetaCyc_GH7B_1191_MONOMER.
- H2O + 1D-myo-inositol (2) monophosphate ⇌ myo-inositol + phosphate in the intracellular. MNXR63326_i, no gene assigned.
- (Z)-but-2-ene-1,2,3-tricarboxylate + H2O ⇌ (2S,3S)-2-methylcitrate(3-) in the intracellular. MNXR33677_i (EC 4.2.1.79), encoded by MetaCyc_GH7B_2037_MONOMER.
- peptidylproline (ω = 180) ⇌ peptidylproline (ω = 0) in the intracellular. MNXR49336_i (EC 5.2.1.8), encoded by MetaCyc_GH7B_1698_MONOMER or MetaCyc_GH7B_536_MONOMER.
- 4a-hydroxytetrahydrobiopterin ⇌ H2O + 7,8-dihydrobiopterin in the intracellular. MNXR37718_i (EC 4.2.1.96), encoded by MetaCyc_GH7B_3302_MONOMER.
- H2O + an (S)-2-haloacid ⇌ (R)-2-hydroxyacid + halide in the intracellular. MNXR61477_i (EC 3.8.1.10, 3.8.1.2), encoded by MetaCyc_GH7B_4152_MONOMER or MetaCyc_GH7B_4432_MONOMER or MetaCyc_GH7B_2238_MONOMER or MetaCyc_GH7B_2632_MONOMER or MetaCyc_GH7B_2887_MONOMER or MetaCyc_GH7B_3299_MONOMER.
- H2O + beta-D-4-deoxy-Delta(4)-GlcpA-(1->4)-beta-D-Glcp-(1->4)-alpha-L-Rhap-(1->3)-beta-D-Glcp ⇌ beta-D-Glcp-(1->4)-alpha-L-Rhap-(1->3)-beta-D-Glcp + 5-dehydro-4-deoxy-D-glucuronate in the intracellular. beta-D-4-deoxy-Delta4-GlcAp-(1->4)-beta-D-Glcp-(1->4)-alpha-L-Rhap-(1->3)-beta-D-Glcp beta-D-4-deoxy-Delta4-GlcAp hydrolase (EC 3.2.1.179), encoded by MetaCyc_GH7B_4750_MONOMER. KEGG R09831.
- N-acetyl-beta-D-galactosamine + 5-dehydro-4-deoxy-D-glucuronate ⇌ 4-deoxy-beta-D-gluc-4-enuronosyl-(1->3)-N-acetyl-D-galactosamine + H2O in the intracellular. MNXR21971_i (EC 3.2.1.179), encoded by MetaCyc_GH7B_4750_MONOMER.
- ATP + cob(I)yrinate a,c-diamide ⇌ adenosylcob(III)yrinate a,c-diamide + triphosphate(4-) in the intracellular. MNXR62102_i (EC 2.5.1.17), encoded by MetaCyc_GH7B_5174_MONOMER or MetaCyc_GH7B_2360_MONOMER.
- H(+) + urea + L-canaline ⇌ L-canavanine + H2O in the intracellular. MNXR22554_i (EC 3.5.3.1), encoded by MetaCyc_GH7B_4120_MONOMER or MetaCyc_GH7B_1098_MONOMER or MetaCyc_GH7B_2309_MONOMER.
- H(+) + serine zwitterion + phosphate ⇌ H(+) + O-phosphonatooxyserine(2-) + H2O in the intracellular. MNXR56429_i (EC 3.1.3.3), encoded by MetaCyc_GH7B_70_MONOMER.
- a tRNA pseudouridine55 ⇌ a tRNA uridine55 in the intracellular. MNXR9190_i (EC 5.4.99.25), encoded by MetaCyc_GH7B_760_MONOMER or MetaCyc_GH7B_2298_MONOMER.
- a DNA segment ⇌ a DNA segment in reverse orientation in the intracellular. MNXR24194_i (EC 5.99.1.-), encoded by MetaCyc_GH7B_3251_MONOMER.
- 5-methyl-5,6,7,8-tetrahydromethanopterin + an oxidized factor F420 ⇌ a reduced cofactor F420 + 5,10-methylenetetrahydromethanopterin(3-) in the intracellular. MNXR20547_i (EC 1.5.99.11), encoded by MetaCyc_GH7B_4013_MONOMER or MetaCyc_GH7B_4438_MONOMER or MetaCyc_GH7B_2963_MONOMER or MetaCyc_GH7B_3631_MONOMER.
- H(+) + an oxidized factor F420 + 5,10-methylenetetrahydromethanopterin(3-) ⇌ a reduced cofactor F420 + 5,10-(methanylylidene)tetrahydromethanopterin(2-) in the intracellular. MNXR19297_i (EC 1.5.99.9), no gene assigned.
- ATP + protein polypeptide chain ⇌ a phosphoprotein + ADP in the intracellular. ATP:protein phosphotransferase (EC 2.7.1.13, 2.7.11.1, 2.7.11.10, 2.7.11.11, 2.7.11.12, 2.7.11.13, 2.7.11.17, 2.7.11.21, 2.7.11.22, 2.7.11.24, 2.7.11.25, 2.7.11.30, 2.7.11.8, 2.7.11.9, 2.7.12.1, 2.7.12.2), encoded by MetaCyc_GH7B_1780_MONOMER or MetaCyc_GH7B_1781_MONOMER or MetaCyc_GH7B_496_MONOMER or MetaCyc_GH7B_3493_MONOMER. KEGG R00162.
- trehalose-cis-keto-mono-mycolate + phosphate ⇌ 6-O-cis-keto-mycolyl-trehalose-6-phosphate + H2O in the intracellular. MNXR24435_i (EC 3.1.3.12), encoded by MetaCyc_GH7B_5186_MONOMER.
- (S)-4,5-dihydroxypentane-2,3-dione ⇌ (2S,4S)-2-methyl-2,4-dihydroxydihydrofuran-3-one in the intracellular. MNXR20792_i, no gene assigned.
- H2O + (2S,4S)-2-methyl-2,4-dihydroxydihydrofuran-3-one ⇌ (2S,4S)-2-methyl-2,3,3,4-tetrahydroxytetrahydrofuran in the intracellular. MNXR20794_i, no gene assigned.
- alpha,alpha'-trehalose 6-mycolate + phosphate ⇌ 6-O-mycolyl-trehalose-6-phosphate + H2O in the intracellular. MNXR24432_i (EC 3.1.3.12), encoded by MetaCyc_GH7B_5186_MONOMER.
- (S)-4,5-dihydroxypentane-2,3-dione ⇌ (2R,4S)-2-methyl-2,4-dihydroxydihydrofuran-3-one in the intracellular. MNXR62124_i, no gene assigned.
- H2O + (2R,4S)-2-methyl-2,4-dihydroxydihydrofuran-3-one ⇌ (2R,4S)-2-methyltetrahydrofuran-2,3,3,4-tetrol in the intracellular. MNXR62125_i, no gene assigned.
- trehalose-trans-keto-mono-mycolate + phosphate ⇌ 6-O-trans-keto-mycolyl-trehalose-6-phosphate + H2O in the intracellular. MNXR24436_i (EC 3.1.3.12), encoded by MetaCyc_GH7B_5186_MONOMER.
- trehalose-cis-methoxy-mono-mycolate + phosphate ⇌ 6-O-cis-methoxy-mycolyl-trehalose-6-phosphate + H2O in the intracellular. MNXR24433_i (EC 3.1.3.12), encoded by MetaCyc_GH7B_5186_MONOMER.
- beta-D-ribose ⇌ aldehydo-D-ribose in the intracellular. MNXR24255_i, no gene assigned.
- H2O + cytidine ⇌ aldehydo-D-ribose + cytosine in the intracellular. MNXR5507_i (EC 3.2.2.-), no gene assigned.
- trehalose-trans-methoxy-mono-mycolate + phosphate ⇌ 6-O-trans-methoxy-mycolyl-trehalose-6-phosphate + H2O in the intracellular. MNXR24434_i (EC 3.1.3.12), encoded by MetaCyc_GH7B_5186_MONOMER.
- H2O + (9Z,12Z)-15,16-epoxyoctadeca-9,12-dienoate ⇌ (9Z,12Z)-15,16-dihydroxyoctadeca-9,12-dienoate in the intracellular. MNXR21943_i, encoded by MetaCyc_GH7B_4421_MONOMER.
- (S)-methylmalonyl-CoA ⇌ (R)-methylmalonyl-CoA in the intracellular. MNXR62032_i (EC 5.1.99.1), encoded by MetaCyc_GH7B_2025_MONOMER.
- (12Z,15Z)-9,10-epoxyoctadeca-12,15-dienoate + H2O ⇌ (12Z,15Z)-9,10-dihydroxyoctadeca-12,15-dienoate in the intracellular. MNXR21944_i, encoded by MetaCyc_GH7B_4421_MONOMER.
- cyclic- 3,4-O-oxalyl-L-threonate ⇌ cyclic-2,3-O-oxalyl-L-threonate in the intracellular. MNXR22400_i, no gene assigned.
- 2,3-diketogulonate ⇌ 2-carboxy-L-xylonolactone in the intracellular. MNXR22398_i, no gene assigned.
- H2O + 2-carboxy-L-xylonolactone ⇌ H(+) + 2-carboxy-L-threo-pentonate in the intracellular. MNXR22399_i, no gene assigned.
- aldehydo-D-xylose ⇌ D-xylulose in the intracellular. MNXR32942_i (EC 5.3.1.5), encoded by MetaCyc_GH7B_3934_MONOMER or MetaCyc_GH7B_4445_MONOMER or MetaCyc_GH7B_4458_MONOMER or MetaCyc_GH7B_1880_MONOMER.
- H2O + (9Z,15Z)-12,13-epoxy-octadeca-9,15-dienoate ⇌ (9Z,15Z)-12,13-dihydroxyoctadeca-9,15-dienoate in the intracellular. MNXR21945_i, encoded by MetaCyc_GH7B_4421_MONOMER.
- H(+) + a kanamycin-3-phosphate + ADP ⇌ kanamycins + ATP in the intracellular. MNXR20475_i (EC 2.7.1.95), encoded by MetaCyc_GH7B_655_MONOMER or MetaCyc_GH7B_1174_MONOMER or MetaCyc_GH7B_2958_MONOMER.
- keto-D-fructuronate ⇌ D-glucuronate in the intracellular. MNXR61965_i (EC 5.3.1.12), encoded by MetaCyc_GH7B_4269_MONOMER.
- D-galacturonate ⇌ D-tagaturonate in the intracellular. MNXR2850_i (EC 5.3.1.12), encoded by MetaCyc_GH7B_4269_MONOMER.
- H(+) + GMP(3-) + adenosylcobalamin 5'-phosphate ⇌ adenosylcobinamide-GDP + alpha-ribazole 5'-phosphate(2-) in the intracellular. MNXR11325_i (EC 2.7.8.26), encoded by MetaCyc_GH7B_2889_MONOMER.
- CMP + H2O ⇌ cytidine + phosphate in the intracellular. RXN-14026, encoded by MetaCyc_GH7B_1506_MONOMER.
- ADP + phosphate + 4-(2'-carboxyphenyl)-4-oxobutyryl-CoA ⇌ CoA + 2-succinatobenzoate + ATP in the intracellular. MNXR37688_i (EC 6.2.1.26), encoded by MetaCyc_GH7B_1805_MONOMER.
- UMP(2-) + H2O ⇌ uridine + phosphate in the intracellular. RXN-14025, encoded by MetaCyc_GH7B_1506_MONOMER.
- H2O + N-substituted aminoacyl-tRNA ⇌ an N-substituted amino acid + polynucleotide in the intracellular. MNXR61873_i (EC 3.1.1.29), encoded by MetaCyc_GH7B_1500_MONOMER.
- an insertion sequence element IS30 ⇌ an insertion sequence IS30 with integrated transposon in the intracellular. MNXR24206_i (EC 2.7.7.-), encoded by MetaCyc_GH7B_5024_MONOMER or MetaCyc_GH7B_4283_MONOMER.
- AMP + RNase II substrate with no poly-A tail ⇌ RNase II poly-A substrate mRNA in the intracellular. MNXR24324_i (EC 3.1.13.1), encoded by MetaCyc_GH7B_53_MONOMER or MetaCyc_GH7B_3152_MONOMER.
- H2O + Asn-tRNA(Asn) ⇌ 2 H(+) + L-asparagine zwitterion + tRNA(Asn) in the intracellular. MNXR62606_i (EC 3.1.1.29), encoded by MetaCyc_GH7B_1500_MONOMER.
- (6R)-5,10-methenyltetrahydrofolate + ADP + phosphate ⇌ (6S)-5-formyltetrahydrofolate(2-) + ATP in the intracellular. MNXR2316_i (EC 6.3.3.2), encoded by MetaCyc_GH7B_783_MONOMER.
- H(+) + 2,4-dinitrophenyl-S-glutathione + Cl(-) ⇌ 1-chloro-2,4-dinitrobenzene + glutathione in the intracellular. MNXR61974_i (EC 2.5.1.18), encoded by MetaCyc_GH7B_2461_MONOMER.
- glutathione + 4-hydroxynon-2-enal ⇌ 4-hydroxy-2-nonenal-glutathione conjugate in the intracellular. MNXR63158_i (EC 2.5.1.18), encoded by MetaCyc_GH7B_2461_MONOMER.
- glutathione + RX ⇌ HX + a glutathione-toxin conjugate in the intracellular. MNXR20437_i (EC 2.5.1.18), encoded by MetaCyc_GH7B_2461_MONOMER.
- ADP + single-stranded DNA + phosphate ⇌ a supercoiled duplex DNA + ATP in the intracellular. MNXR63871_i, encoded by MetaCyc_GH7B_201_MONOMER or MetaCyc_GH7B_3264_MONOMER or MetaCyc_GH7B_3323_MONOMER or MetaCyc_GH7B_3831_MONOMER.
- an N-acyl-D-mannosamine ⇌ an N-acyl-D-glucosamine in the intracellular. MNXR20571_i (EC 5.1.3.8), encoded by MetaCyc_GH7B_4724_MONOMER or MetaCyc_GH7B_4048_MONOMER.
- H2O + adenosylcobalamin 5'-phosphate ⇌ adenosylcobalamin + phosphate in the intracellular. MNXR9339_i (EC 3.1.3.73), no gene assigned.
- an AP(apurinic or apyrimidinic) site created by glycosylic bond cleavage ⇌ AP site removed from DNA in the intracellular. MNXR19648_i (EC 3.1.21.2), encoded by MetaCyc_GH7B_3044_MONOMER.
- a 3'-terminal unsaturated sugar + a 5'-phosphopolynucleotide ⇌ a DNA containing abasic site in the intracellular. MNXR20028_i (EC 4.2.99.18), encoded by MetaCyc_GH7B_1114_MONOMER.
- a DNA containing a apyrimidinic site ⇌ a damaged DNA pyrimidine in the intracellular. MNXR24138_i (EC 4.2.99.18), encoded by MetaCyc_GH7B_1114_MONOMER.
- glycine + L-tyrosine zwitterion + L-aspartate(1-) + L-lysinium(1+) + L-threonine zwitterion + L-isoleucine zwitterion + L-leucine zwitterion + L-valine zwitterion + L-argininium(1+) + L-asparagine zwitterion + glutamate(1-) + L-glutamine zwitterion + L-proline + L-histidine zwitterion + L-alanine zwitterion + L-serine + L-cysteine zwitterion + L-methionine zwitterion + L-phenylalanine + L-tryptophan zwitterion + AMP + GMP(3-) + CMP + UMP(2-) + dAMP + dGMP(2-) + dCMP(2-) + dTMP + glycogen + ATP → ADP + phosphate + biomass in the biomass. BIOMASS_REACTION, no gene assigned.
- ATP + long chain polyphosphate ⇌ long chain polyphosphate + ADP in the intracellular. MNXR20651_i (EC 2.7.4.1), encoded by MetaCyc_GH7B_3783_MONOMER.
- H2O + beta-D-fructofuranoside ⇌ beta-D-fructofuranose + beta-D-fructofuranoside in the intracellular. MNXR63848_i (EC 3.2.1.26), encoded by MetaCyc_GH7B_4159_MONOMER or MetaCyc_GH7B_4162_MONOMER.
- beta-D-fructofuranose + beta-D-glucose 6-phosphate(2-) ⇌ sucrose 6(F)-phosphate(2-) + H2O in the intracellular. MNXR19759_i (EC 3.2.1.26), encoded by MetaCyc_GH7B_4159_MONOMER or MetaCyc_GH7B_4162_MONOMER.